One subsystem of SRR22360817_bin.7 (ParkinsonLab/Chicken_microbiome), a genome-scale metabolic model of an organism or community that the file does not name: 11 reactions and 2 genes.

1. (S)-3-Hydroxydodecanoyl-CoA hydro-lyase, EC 4.2.1.74
   (S)-3-Hydroxydodecanoyl-CoA <-> H2O + (2E)-Dodecenoyl-CoA  (cytosol)
   Genes: k141_31995_2180_1416

2. (S)-3-Hydroxyhexadecanoyl-CoA hydro-lyase, EC 4.2.1.74
   (S)-3-Hydroxyhexadecanoyl-CoA <-> H2O + (2E)-Hexadecenoyl-CoA  (cytosol)
   Genes: k141_31995_2180_1416

3. (S)-3-Hydroxytetradecanoyl-CoA hydro-lyase, EC 4.2.1.74
   (S)-3-Hydroxytetradecanoyl-CoA <-> H2O + (2E)-Tetradecenoyl-CoA  (cytosol)
   Genes: k141_31995_2180_1416

4. (S)-Hydroxydecanoyl-CoA hydro-lyase, EC 4.2.1.74
   (S)-Hydroxydecanoyl-CoA <-> H2O + (2E)-Decenoyl-CoA  (cytosol)
   Genes: k141_31995_2180_1416

5. (S)-Hydroxyoctanoyl-CoA hydro-lyase, EC 4.2.1.74
   (S)-Hydroxyoctanoyl-CoA <-> H2O + (2E)-Octenoyl-CoA  (cytosol)
   Genes: k141_31995_2180_1416

6. (S)-Hydroxyhexanoyl-CoA hydro-lyase, EC 4.2.1.74
   (S)-Hydroxyhexanoyl-CoA <-> H2O + (2E)-Hexenoyl-CoA  (cytosol)
   Genes: k141_31995_2180_1416

7. (S)-3-hydroxyacyl-CoA:NAD+ oxidoreductase, EC 1.1.1.157
   H+ + NADH + 3-Oxoadipyl-CoA -> NAD + (3S)-3-Hydroxyadipyl-CoA  (cytosol)
   Genes: k141_31995_1298_537

8. (3S)-3-Hydroxyacyl-CoA hydro-lyase, EC 4.2.1.74
   (S)-3-Hydroxyacyl-CoA <-> H2O + trans-2-Enoyl-CoA  (cytosol)
   Genes: k141_31995_2180_1416

9. rxn07679, EC 4.2.1.74
   3-Hydroxy-OPC8-CoA <-> H2O + trans-2-Enoyl-OPC8-CoA  (cytosol)
   Genes: k141_31995_2180_1416

10. rxn07683, EC 4.2.1.74
   3-Hydroxy-OPC6-CoA <-> H2O + trans-2-Enoyl-OPC6-CoA  (cytosol)
   Genes: k141_31995_2180_1416

11. rxn07687, EC 4.2.1.74
   3-Hydroxy-OPC4-CoA <-> H2O + trans-2-Enoyl-OPC4-CoA  (cytosol)
   Genes: k141_31995_2180_1416

Genes: k141_31995_2180_1416, k141_31995_1298_537

Subsystem: adipate degradation